GCA_042849935.1 (dienerlab/2026_strain_course): adenosine nucleotides degradation II
Organism: an organism or community that the file does not name
13 reactions and 4 genes.

- H2O + H+ + Adenosine => NH3 + Inosine in the cytosol. Adenosine aminohydrolase (EC 3.5.4.4), encoded by BAABZL010000001_1_63.
- Phosphate + Inosine <=> Ribose 1-phosphate + HYXN in the cytosol. inosine:phosphate alpha-D-ribosyltransferase (EC 2.4.2.1), encoded by BAABZL010000001_1_3324 or BAABZL010000001_1_5288.
- Phosphate + Deoxyinosine <=> HYXN + deoxyribose-1-phosphate in the cytosol. Deoxyinosine:orthophosphate ribosyltransferase (EC 2.4.2.2, 2.4.2.4), encoded by BAABZL010000001_1_2415 or BAABZL010000001_1_3324 or BAABZL010000001_1_5288.
- Phosphate + Deoxyguanosine <=> Guanine + deoxyribose-1-phosphate in the cytosol. Deoxyguanosine:orthophosphate ribosyltransferase (EC 2.4.2.2, 2.4.2.4), encoded by BAABZL010000001_1_2415 or BAABZL010000001_1_3324 or BAABZL010000001_1_5288.
- Phosphate + Guanosine <=> Ribose 1-phosphate + Guanine in the cytosol. guanosine:phosphate alpha-D-ribosyltransferase (EC 2.4.2.1), encoded by BAABZL010000001_1_3324 or BAABZL010000001_1_5288.
- Phosphate + Adenosine <=> Adenine + Ribose 1-phosphate in the cytosol. Adenosine:phosphate alpha-D-ribosyltransferase (EC 2.4.2.1), encoded by BAABZL010000001_1_3324 or BAABZL010000001_1_5288.
- Phosphate + Deoxyadenosine <=> Adenine + deoxyribose-1-phosphate in the cytosol. Deoxyadenosine:orthophosphate ribosyltransferase (EC 2.4.2.1), encoded by BAABZL010000001_1_3324 or BAABZL010000001_1_5288.
- Phosphate + Deoxyuridine <=> Uracil + deoxyribose-1-phosphate in the cytosol. deoxyuridine:orthophosphate 2-deoxy-D-ribosyltransferase (EC 2.4.2.2, 2.4.2.4), encoded by BAABZL010000001_1_2415 or BAABZL010000001_1_3324 or BAABZL010000001_1_5288.
- Phosphate + Nebularine <=> Ribose 1-phosphate + Purine in the cytosol. purine-nucleoside:phosphate ribosyltransferase (EC 2.4.2.1), encoded by BAABZL010000001_1_3324 or BAABZL010000001_1_5288.
- Phosphate + N-Ribosylnicotinamide => H+ + Ribose 1-phosphate + Nicotinamide in the cytosol. N-Ribosylnicotinamide:orthophosphate ribosyltransferase (EC 2.4.2.1), encoded by BAABZL010000001_1_3324 or BAABZL010000001_1_5288.
- Phosphate + Nicotinate D-ribonucleoside => H+ + Ribose 1-phosphate + Niacin in the cytosol. Nicotinate D-ribonucleoside:orthophosphate ribosyltransferase (EC 2.4.2.1), encoded by BAABZL010000001_1_3324 or BAABZL010000001_1_5288.
- Phosphate + Xanthosine => Ribose 1-phosphate + XAN in the cytosol. Xanthosine:orthophosphate ribosyltransferase (EC 2.4.2.1), encoded by BAABZL010000001_1_3324 or BAABZL010000001_1_5288.
- H2O + H+ + Deoxyadenosine => NH3 + Deoxyinosine in the cytosol. Deoxyadenosine aminohydrolase (EC 3.5.4.4), encoded by BAABZL010000001_1_63.

Genes: BAABZL010000001_1_63, BAABZL010000001_1_3324, BAABZL010000001_1_5288, BAABZL010000001_1_2415